bin_24_unicycler (gzampieri/coco_paper): Membrane Lipid Metabolism
Organism: an organism or community that the file does not name
46 reactions and 14 genes.
The model file names no subsystems; reactions are grouped by the subsystem or pathway that their identifiers have in BiGG, VMH, KEGG or MetaCyc, so a group may be only a fragment of its pathway.

1. Acetyl-CoA acyltransferase (hexadecanoyl-CoA), (r) (ACACT8r)
   3-Oxooctadecanoyl-CoA + CoA <=> Acetyl-CoA + Palmitoyl-CoA (n-C16:0CoA)  (cytosol)

2. Acetyl-CoA C-acetyltransferase (ACACT1r), EC 2.3.1.9
   2 Acetyl-CoA <=> Acetoacetyl-CoA + CoA  (cytosol)
   Genes: bin_24_unicycler__1_152

3. 3-hydroxyacyl-CoA dehydrogenase (acetoacetyl-CoA) (HACD1), EC 1.1.1.35
   Acetoacetyl-CoA + H+ + NADH <=> (S)-3-Hydroxybutanoyl-CoA + NAD+  (cytosol)
   Genes: bin_24_unicycler__2_243

4. 3-hydroxyacyl-CoA dehydratase (3-hydroxybutanoyl-CoA) (ECOAH1), EC 4.2.1.55
   (S)-3-Hydroxybutanoyl-CoA <=> Crotonoyl-CoA + H2O  (cytosol)
   Genes: bin_24_unicycler__1_53

5. Acyl-CoA dehydrogenase (butanoyl-CoA) (ACOAD1f), EC 1.3.99.3
   Butanoyl-CoA + FAD <=> Crotonoyl-CoA + FADH2  (cytosol)

6. Acetyl-CoA C-acyltransferase (butanoyl-CoA) (r) (ACACT2r), EC 2.3.1.9
   Acetyl-CoA + Butanoyl-CoA <=> 3-Oxohexanoyl-CoA + CoA  (cytosol)
   Genes: bin_24_unicycler__1_152

7. 3-hydroxyacyl-CoA dehydrogenase (3-oxohexanoyl-CoA) (HACD2), EC 1.1.1.35
   3-Oxohexanoyl-CoA + H+ + NADH <=> (S)-3-Hydroxyhexanoyl-CoA + NAD+  (cytosol)
   Genes: bin_24_unicycler__2_243

8. 3-hydroxyacyl-CoA dehydratase (3-hydroxyhexanoyl-CoA) (ECOAH2), EC 4.2.1.74
   (S)-3-Hydroxyhexanoyl-CoA <=> H2O + Trans-Hex-2-enoyl-CoA  (cytosol)
   Genes: bin_24_unicycler__1_53

9. Acyl-CoA dehydrogenase (hexanoyl-CoA) (ACOAD2f), EC 1.3.99.3
   FAD + Hexanoyl-CoA (n-C6:0CoA) <=> FADH2 + Trans-Hex-2-enoyl-CoA  (cytosol)

10. Acetyl-CoA C-acyltransferase (hexanoyl-CoA) (r) (ACACT3r), EC 2.3.1.9
   Acetyl-CoA + Hexanoyl-CoA (n-C6:0CoA) <=> 3-Oxooctanoyl-CoA + CoA  (cytosol)

11. 3-hydroxyacyl-CoA dehydrogenase (3-oxooctanoyl-CoA) (HACD3), EC 1.1.1.35
   3-Oxooctanoyl-CoA + H+ + NADH <=> (S)-3-Hydroxyoctanoyl-CoA + NAD+  (cytosol)
   Genes: bin_24_unicycler__2_243

12. 3-hydroxyacyl-CoA dehydratase (3-hydroxyoctanoyl-CoA) (ECOAH3), EC 4.2.1.74
   (S)-3-Hydroxyoctanoyl-CoA <=> H2O + Trans-Oct-2-enoyl-CoA  (cytosol)
   Genes: bin_24_unicycler__1_53

13. Acyl-CoA dehydrogenase (octanoyl-CoA) (ACOAD3f), EC 1.3.99.3
   FAD + Octanoyl-CoA (n-C8:0CoA) <=> FADH2 + Trans-Oct-2-enoyl-CoA  (cytosol)

14. Acetyl-CoA C-acyltransferase (octanoyl-CoA) (r) (ACACT4r), EC 2.3.1.9
   Acetyl-CoA + Octanoyl-CoA (n-C8:0CoA) <=> 3-Oxodecanoyl-CoA + CoA  (cytosol)

15. 3-hydroxyacyl-CoA dehydrogenase (3-oxodecanoyl-CoA) (HACD4), EC 1.1.1.35
   3-Oxodecanoyl-CoA + H+ + NADH <=> (S)-3-Hydroxydecanoyl-CoA + NAD+  (cytosol)
   Genes: bin_24_unicycler__2_243

16. 3-hydroxyacyl-CoA dehydratase (3-hydroxydecanoyl-CoA) (ECOAH4), EC 4.2.1.74
   (S)-3-Hydroxydecanoyl-CoA <=> Trans-Dec-2-enoyl-CoA + H2O  (cytosol)
   Genes: bin_24_unicycler__1_53

17. Acyl-CoA dehydrogenase (decanoyl-CoA) (ACOAD4f), EC 1.3.99.3
   Decanoyl-CoA (n-C10:0CoA) + FAD <=> Trans-Dec-2-enoyl-CoA + FADH2  (cytosol)

18. Acetyl-CoA C-acyltransferase (dodecanoyl-CoA) (r) (ACACT6r), EC 2.3.1.9
   Acetyl-CoA + Dodecanoyl-CoA (n-C12:0CoA) <=> 3-Oxotetradecanoyl-CoA + CoA  (cytosol)

19. 3-hydroxyacyl-CoA dehydrogenase (3-oxotetradecanoyl-CoA) (HACD6), EC 1.1.1.35
   3-Oxotetradecanoyl-CoA + H+ + NADH <=> (S)-3-Hydroxytetradecanoyl-CoA + NAD+  (cytosol)
   Genes: bin_24_unicycler__2_243

20. 3-hydroxyacyl-CoA dehydratase (3-hydroxytetradecanoyl-CoA) (ECOAH6), EC 4.2.1.74
   (S)-3-Hydroxytetradecanoyl-CoA <=> H2O + Trans-Tetradec-2-enoyl-CoA  (cytosol)
   Genes: bin_24_unicycler__1_53

21. Acyl-CoA dehydrogenase (tetradecanoyl-CoA) (ACOAD6f), EC 1.3.99.3
   FAD + Tetradecanoyl-CoA (n-C14:0CoA) <=> FADH2 + Trans-Tetradec-2-enoyl-CoA  (cytosol)

22. 3-cis-2-trans-enoyl-CoA isomerase (CTECOAI6), EC 5.3.3.8
   Tetradecenoyl-CoA (n-C14:1CoA) <=> Trans-Tetradec-2-enoyl-CoA  (cytosol)
   Genes: bin_24_unicycler__1_53

23. Acetyl-CoA C-acyltransferase (tetradecanoyl-CoA) (r) (ACACT7r), EC 2.3.1.9
   Acetyl-CoA + Tetradecanoyl-CoA (n-C14:0CoA) <=> 3-Oxohexadecanoyl-CoA + CoA  (cytosol)

24. 3-hydroxyacyl-CoA dehydrogenase (3-oxohexadecanoyl-CoA) (HACD7), EC 1.1.1.35
   3-Oxohexadecanoyl-CoA + H+ + NADH <=> (S)-3-Hydroxyhexadecanoyl-CoA + NAD+  (cytosol)
   Genes: bin_24_unicycler__2_243

25. 3-hydroxyacyl-CoA dehydratase (3-hydroxyhexadecanoyl-CoA) (ECOAH7), EC 4.2.1.74
   (S)-3-Hydroxyhexadecanoyl-CoA <=> H2O + Trans-Hexadec-2-enoyl-CoA  (cytosol)
   Genes: bin_24_unicycler__1_53

26. Acyl-CoA dehydrogenase (hexadecanoyl-CoA) (ACOAD7f), EC 1.3.99.3
   FAD + Palmitoyl-CoA (n-C16:0CoA) <=> FADH2 + Trans-Hexadec-2-enoyl-CoA  (cytosol)

27. 3-cis-2-trans-enoyl-CoA isomerase (CTECOAI7), EC 5.3.3.8
   Hexadecenoyl-CoA (n-C16:1CoA) <=> Trans-Hexadec-2-enoyl-CoA  (cytosol)
   Genes: bin_24_unicycler__1_53

28. Acetyl-CoA carboxylase (ACCOAC), EC 6.4.1.2
   Acetyl-CoA + ATP + Bicarbonate => ADP + H+ + Malonyl-CoA + Phosphate  (cytosol)
   Genes: bin_24_unicycler__7_7 or (bin_24_unicycler__3_208 and bin_24_unicycler__7_8) or (bin_24_unicycler__7_7 and bin_24_unicycler__7_8) or (bin_24_unicycler__3_207 and bin_24_unicycler__3_208 and bin_24_unicycler__7_7) or (bin_24_unicycler__3_207 and bin_24_unicycler__7_7 and bin_24_unicycler__7_8) or (bin_24_unicycler__3_208 and bin_24_unicycler__7_7 and bin_24_unicycler__7_8) or (bin_24_unicycler__3_207 and bin_24_unicycler__3_208 and bin_24_unicycler__7_7 and bin_24_unicycler__7_8)

29. Malonyl-CoA-ACP transacylase (MCOATA), EC 2.3.1.86
   Acyl carrier protein + Malonyl-CoA <=> CoA + Malonyl-[acyl-carrier protein]  (cytosol)
   Genes: bin_24_unicycler__3_63

30. Fatty acid biosynthesis (n-C12:0) (C120SN)
   Acetoacetyl-ACP + 14 H+ + 4 Malonyl-[acyl-carrier protein] + 10 NADPH => 4 Acyl carrier protein + 4 CO2 + Dodecanoyl-ACP (n-C12:0ACP) + 5 H2O + 10 NADP+  (cytosol)
   Genes: bin_24_unicycler__3_64

31. Acetyl-CoA ACP transacylase (ACOATA), EC 2.3.1.86
   Acyl carrier protein + Acetyl-CoA <=> Acetyl-ACP + CoA  (cytosol)
   Genes: bin_24_unicycler__3_62 or bin_24_unicycler__3_66

32. Beta-ketoacyl-ACP synthase (KAS14), EC 2.3.1.86
   Acetyl-ACP + H+ + Malonyl-[acyl-carrier protein] => Acyl carrier protein + Acetoacetyl-ACP + CO2  (cytosol)
   Genes: bin_24_unicycler__3_62 or bin_24_unicycler__3_66

33. Fatty acid biosynthesis (n-C14:0) (C140SN)
   Acetoacetyl-ACP + 17 H+ + 5 Malonyl-[acyl-carrier protein] + 12 NADPH => 5 Acyl carrier protein + 5 CO2 + 6 H2O + Myristoyl-ACP (n-C14:0ACP) + 12 NADP+  (cytosol)
   Genes: bin_24_unicycler__3_64

34. Fatty acid biosynthesis (n-C14:1) (C141SN)
   Acetoacetyl-ACP + 16 H+ + 5 Malonyl-[acyl-carrier protein] + 11 NADPH => 5 Acyl carrier protein + 5 CO2 + 6 H2O + 11 NADP+ + Cis-tetradec-7-enoyl-[acyl-carrier protein] (n-C14:1)  (cytosol)
   Genes: bin_24_unicycler__3_64

35. Fatty acid biosynthesis (n-C16:0) (C160SN)
   Acetoacetyl-ACP + 20 H+ + 6 Malonyl-[acyl-carrier protein] + 14 NADPH => 6 Acyl carrier protein + 6 CO2 + 7 H2O + 14 NADP+ + Palmitoyl-ACP (n-C16:0ACP)  (cytosol)
   Genes: bin_24_unicycler__3_64

36. Fatty acid biosynthesis (n-C16:1) (C161SN)
   Acetoacetyl-ACP + 19 H+ + 6 Malonyl-[acyl-carrier protein] + 13 NADPH => 6 Acyl carrier protein + 6 CO2 + 7 H2O + Cis-hexadec-9-enoyl-[acyl-carrier protein] (n-C16:1) + 13 NADP+  (cytosol)
   Genes: bin_24_unicycler__3_64

37. Fatty acid biosynthesis (n-C18:1) (C181SN)
   Acetoacetyl-ACP + 22 H+ + 7 Malonyl-[acyl-carrier protein] + 15 NADPH => 7 Acyl carrier protein + 7 CO2 + 8 H2O + 15 NADP+ + Cis-octadec-11-enoyl-[acyl-carrier protein] (n-C18:1)  (cytosol)
   Genes: bin_24_unicycler__3_64

38. 3-hydroxy-myristoyl-ACP synthesis (KAS16)
   Dodecanoyl-ACP (n-C12:0ACP) + 2 H+ + Malonyl-[acyl-carrier protein] + NADPH => (R)-3-Hydroxytetradecanoyl-[acyl-carrier protein] + Acyl carrier protein + CO2 + NADP+  (cytosol)
   Genes: bin_24_unicycler__3_64 or bin_24_unicycler__3_66 or (bin_24_unicycler__13_18 and bin_24_unicycler__3_66) or (bin_24_unicycler__3_64 and bin_24_unicycler__3_66)

39. Beta-ketoacyl-ACP synthase (2) (KAS15), EC 2.3.1.180
   Acetyl-CoA + H+ + Malonyl-[acyl-carrier protein] => Acetoacetyl-ACP + CO2 + CoA  (cytosol)
   Genes: bin_24_unicycler__3_62 or bin_24_unicycler__3_66

40. Malonyl-ACP decarboxylase (MACPD), EC 4.1.1.87
   H+ + Malonyl-[acyl-carrier protein] => Acetyl-ACP + CO2  (cytosol)
   Genes: bin_24_unicycler__3_62 or bin_24_unicycler__3_66 or (bin_24_unicycler__2_277 and bin_24_unicycler__2_278)

41. Acyl-CoA dehydrogenase (dodecanoyl-CoA) (ACOAD5f), EC 1.3.99.3
   Dodecanoyl-CoA (n-C12:0CoA) + FAD => Trans-Dodec-2-enoyl-CoA + FADH2  (cytosol)

42. 3-hydroxyacyl-CoA dehydratase (3-hydroxydodecanoyl-CoA) (ECOAH5), EC 4.2.1.74
   (S)-3-Hydroxydodecanoyl-CoA <=> Trans-Dodec-2-enoyl-CoA + H2O  (cytosol)
   Genes: bin_24_unicycler__1_53

43. 3-cis-2-trans-enoyl-CoA isomerase (CTECOAI8), EC 5.3.3.8
   Octadecenoyl-CoA (n-C18:1CoA) <=> Trans-Octadec-2-enoyl-CoA  (cytosol)
   Genes: bin_24_unicycler__1_53

44. 3-hydroxyacyl-CoA dehydratase (3-hydroxyoctadecanoyl-CoA) (ECOAH8), EC 4.2.1.134
   (S)-3-Hydroxyoctadecanoyl-CoA <=> H2O + Trans-Octadec-2-enoyl-CoA  (cytosol)
   Genes: bin_24_unicycler__1_53

45. 3-hydroxyacyl-CoA dehydrogenase (3-oxododecanoyl-CoA) (HACD5), EC 1.1.1.35
   3-Oxododecanoyl-CoA + H+ + NADH <=> (S)-3-Hydroxydodecanoyl-CoA + NAD+  (cytosol)
   Genes: bin_24_unicycler__2_243

46. 3-hydroxyacyl-CoA dehydrogenase (3-oxooctadecanoyl-CoA), peroxisomal (HACD8), EC 1.1.1.35
   3-Oxooctadecanoyl-CoA + H+ + NADH <=> (S)-3-Hydroxyoctadecanoyl-CoA + NAD+  (cytosol)
   Genes: bin_24_unicycler__2_243